De Novo Triacylglycerol Biosynthesis TG(14:1(9Z)/18:2(9Z,12Z)/18:4(6Z,9Z,12Z,15Z)) (SMP0088528, PW089547)

Organism: Rattus norvegicus
Category: Metabolic

Summary
A triglyceride (TG, triacylglycerol, TAG, or triacylglyceride) is an ester derived from glycerol and three fatty acids. Triglycerides are the main constituents of body fat in humans and other animals, as well as vegetable fat. They are also present in the blood to enable the bidirectional transference of adipose fat and blood glucose from the liver, and are a major component of human skin oils (Wikipedia). De novo biosynthesis of triglycerides is also known as the phosphatidic acid pathway, and it is mainly associated with the liver and adipose tissue. All membrane-localized enzymes are coloured dark green in the image. First, dihydroxyacetone phosphate (or glycerone phosphate) from glycolysis is used by the cytosolic enzyme glycerol-3-phosphate dehydrogenase [NAD(+)] to synthesize sn-glycerol 3-phosphate. Second, the mitochondrial outer membrane enzyme glycerol-3-phosphate acyltransferase esterifies an acyl-group to the sn-1 position of sn-glycerol 3-phosphate to form 1-acyl-sn-glycerol 3-phosphate (lysophosphatidic acid or LPA). The next three steps are localized to the endoplasmic reticulum membrane. The enzyme 1-acyl-sn-glycerol-3-phosphate acyltransferase converts LPA into phosphatidic acid (1,2-diacyl-sn-glycerol 3-phosphate) by esterifying an acyl-group to the sn-2 position of the glycerol backbone. Next, magnesium-dependent phosphatidate phosphatase catalyzes the conversion of phosphatidic acid into diacylglycerol. Last, the enzyme diacylglycerol O-acyltransferase synthesizes triacylglycerol from diacylglycerol and a fatty acyl-CoA.

Steps
1. NADH + Dihydroxyacetone phosphate + Hydrogen Ion => NAD + Glycerol 3-phosphate; enzyme: Glycerol-3-phosphate dehydrogenase [NAD(+)], cytoplasmic (Gpd1l)
2. Myristoleoyl-CoA + Glycerol 3-phosphate => Coenzyme A + LPA(14:1(9Z)/0:0); enzyme: Glycerol-3-phosphate acyltransferase 2, mitochondrial (Gpat2)
3. Transport: LPA(14:1(9Z)/0:0) [Mitochondrial Outer Membrane] => LPA(14:1(9Z)/0:0) [Endoplasmic Reticulum Membrane]
4. Linoleoyl-CoA + LPA(14:1(9Z)/0:0) => Coenzyme A + PA(14:1(9Z)/18:2(9Z,12Z)); enzyme: 1-acylglycerol-3-phosphate O-acyltransferase 1
5. Water + PA(14:1(9Z)/18:2(9Z,12Z)) => DG(14:1(9Z)/18:2(9Z,12Z)/0:0) + Phosphate; enzyme: Lipin 2
6. DG(14:1(9Z)/18:2(9Z,12Z)/0:0) + Stearidonoyl-CoA => Coenzyme A + TG(14:1(9Z)/18:2(9Z,12Z)/18:4(6Z,9Z,12Z,15Z)); enzyme: Diacylglycerol O-acyltransferase (Dgat1)

Linked pathways
Glycolysis via Dihydroxyacetone phosphate

Proteins
Glycerol-3-phosphate dehydrogenase [NAD(+)] (Gpd1l, D3ZAP9); Glycerol-3-phosphate acyltransferase 2, mitochondrial (Gpat2, D3ZI76); 1-acylglycerol-3-phosphate O-acyltransferase 1; Lipin 2; Diacylglycerol O-acyltransferase 1 (Dgat1, Q9ERM3)

Metabolites
Coenzyme A; DG(14:1(9Z)/18:2(9Z,12Z)/0:0); Dihydroxyacetone phosphate; Glycerol 3-phosphate; Hydrogen Ion; LPA(14:1(9Z)/0:0); Linoleoyl-CoA; Myristoleoyl-CoA; NAD; NADH; PA(14:1(9Z)/18:2(9Z,12Z)); Phosphate; Stearidonoyl-CoA; TG(14:1(9Z)/18:2(9Z,12Z)/18:4(6Z,9Z,12Z,15Z)); Water